Inositol phosphate metabolism in Bacteroides sp D1
Subsystem of AGORA2 Bacteroides sp D1, a genome-scale metabolic model of Bacteroides sp D1, version 2.01. It holds 5 reactions and 5 genes.

1. Myo-inositol-1-phosphate isomerase (MI1PI), EC 5.5.1.4
   1D-myo-inositol 1-phosphate(2-) ⇌ D-Glucose 6-phosphate  (cytosol)
   Genes: 556258.5.peg.2269

2. Myo-Inositol 1-Phosphatase (MI1PP), EC 3.1.3.25
   H2O + 1D-myo-inositol 1-phosphate(2-) → myo-inositol + phosphate  (cytosol)
   Genes: 556258.5.peg.669

3. inositol 2 dehydrogenase (INS2D), EC 1.1.1.18
   myo-inositol + NAD+ → 2-Inosose + H+ + NADH  (cytosol)
   Genes: 556258.5.peg.2040 or (556258.5.peg.2620 and 556258.5.peg.2621)

4. Myo-Inositol 3-Phosphatase (MI3PP), EC 3.1.3.25
   H2O + 1D-myo-inositol 3-phosphate(2-) → myo-inositol + phosphate  (cytosol)
   Genes: 556258.5.peg.669

5. Myo-Inositol 4-Phosphatase (MI4PP), EC 3.1.3.25
   H2O + 1D-myo-inositol 4-phosphate(2-) → myo-inositol + phosphate  (cytosol)
   Genes: 556258.5.peg.669

Genes: 556258.5.peg.2040, 556258.5.peg.2620, 556258.5.peg.2621, 556258.5.peg.2269, 556258.5.peg.669